Alanine, aspartate and glutamate metabolism - Yersinia pestis D106004
KEGG pathway ypd00250
Organism: Yersinia pestis D106004 (Prokaryotes > Bacteria > Enterobacteria > Yersinia)
Genes are placed on KEGG's reference pathway by orthology. The organism may not use every step.
Class: Metabolism > Amino acid metabolism

GABA (gamma-Aminobutyrate) shunt (module M00027, partly present):
1. L-Glutamate => 4-Aminobutanoate. Reaction R00261. No gene is listed for this step.
2. 4-Aminobutanoate <=> Succinate semialdehyde. 4-Aminobutanoate + 2-Oxoglutarate <=> Succinate semialdehyde + L-Glutamate (R01648, EC 2.6.1.19). Catalysed by 4-aminobutyrate aminotransferase: goaG (YPD4_2230).
3. Succinate semialdehyde => Succinate. Succinate semialdehyde + NAD+ + H2O <=> Succinate + NADH + H+ (R00713, EC 1.2.1.16). Catalysed by succinate-semialdehyde dehydrogenase / glutarate-semialdehyde dehydrogenase: gabD (YPD4_3159), YPD4_1140. Alternatively: Succinate semialdehyde + NADP+ + H2O <=> Succinate + NADPH + H+ (R00714, EC 1.2.1.16, 1.2.1.79). Catalysed by succinate-semialdehyde dehydrogenase / glutarate-semialdehyde dehydrogenase: gabD, YPD4_1140.

Further reactions:
* L-Glutamate <=> Ammonia + 2-Oxoglutarate. L-Glutamate + NADP+ + H2O <=> 2-Oxoglutarate + Ammonia + NADPH + H+ (R00248, EC 1.4.1.13, 1.4.1.4). Catalysed by glutamate dehydrogenase (NADP+): gdhA (YPD4_3493); glutamate synthase (NADPH) large chain: YPD4_3200; glutamate synthase (NADPH) small chain: gltD (YPD4_3199).
* L-Glutamine + 2-Oxoglutarate => L-Glutamate. 2 L-Glutamate + NADP+ <=> L-Glutamine + 2-Oxoglutarate + NADPH + H+ (R00114, EC 1.4.1.13). Catalysed by glutamate synthase (NADPH) large chain: YPD4_3200; glutamate synthase (NADPH) small chain: gltD.
* L-Glutamate => L-Glutamine. ATP + L-Glutamate + Ammonia <=> ADP + Orthophosphate + L-Glutamine (R00253, EC 6.3.1.2). Catalysed by glutamine synthetase: glnA (YPD4_0023).
* L-Glutamine => Ammonia + L-Glutamate. L-Glutamine + H2O <=> L-Glutamate + Ammonia (R00256, EC 3.5.1.2, 6.3.5.5). Catalysed by glutaminase: YPD4_0735, YPD4_1706; carbamoyl-phosphate synthase large subunit: carB (YPD4_0420); carbamoyl-phosphate synthase small subunit: carA (YPD4_0419).
* L-Glutamine => Carbamoyl phosphate. 2 ATP + L-Glutamine + HCO3- + H2O <=> 2 ADP + Orthophosphate + L-Glutamate + Carbamoyl phosphate (R00575, EC 6.3.5.5). Catalysed by carbamoyl-phosphate synthase large subunit: carB; carbamoyl-phosphate synthase small subunit: carA.
* L-Glutamine => D-Glucosamine 6-phosphate. L-Glutamine + D-Fructose 6-phosphate <=> L-Glutamate + D-Glucosamine 6-phosphate (R00768, EC 2.6.1.16). Catalysed by glutamine---fructose-6-phosphate transaminase (isomerizing): glmS (YPD4_3625).
* L-Glutamine => 5-Phosphoribosylamine. 5-Phosphoribosylamine + Diphosphate + L-Glutamate <=> L-Glutamine + 5-Phospho-alpha-D-ribose 1-diphosphate + H2O (R01072, EC 2.4.2.14). Catalysed by amidophosphoribosyltransferase: purF (YPD4_2518).
* (S)-1-Pyrroline-5-carboxylate <=> L-Glutamate. (S)-1-Pyrroline-5-carboxylate + NAD+ + 2 H2O <=> L-Glutamate + NADH + H+ (R00707, EC 1.2.1.88). Catalysed by RHH-type transcriptional regulator, proline utilization regulon repressor / proline dehydrogenase / delta 1-pyrroline-5-carboxylate dehydrogenase: putA (YPD4_1641).
* (S)-1-Pyrroline-5-carboxylate <=> L-Glutamate. (S)-1-Pyrroline-5-carboxylate + NADP+ + 2 H2O <=> L-Glutamate + NADPH + H+ (R00708, EC 1.2.1.88). Catalysed by RHH-type transcriptional regulator, proline utilization regulon repressor / proline dehydrogenase / delta 1-pyrroline-5-carboxylate dehydrogenase: putA.
* L-Alanine <=> Pyruvate. L-Alanine + 2-Oxoglutarate <=> Pyruvate + L-Glutamate (R00258, EC 2.6.1.2). Catalysed by alanine-synthesizing transaminase: aat (YPD4_2454).
* L-Aspartate <=> Oxaloacetate. L-Aspartate + 2-Oxoglutarate <=> Oxaloacetate + L-Glutamate (R00355, EC 2.6.1.1). Catalysed by aspartate aminotransferase: aspC (YPD4_1252).
* L-Aspartate => Oxaloacetate. L-Aspartate + H2O + Oxygen <=> Oxaloacetate + Ammonia + Hydrogen peroxide (R00357, EC 1.4.3.16). Catalysed by L-aspartate oxidase: nadB (YPD4_2321).
* L-Aspartate => L-Asparagine. ATP + L-Aspartate + Ammonia <=> AMP + Diphosphate + L-Asparagine (R00483, EC 6.3.1.1). Catalysed by aspartate--ammonia ligase: asnA (YPD4_0003).
* L-Asparagine => L-Aspartate. L-Asparagine + H2O <=> L-Aspartate + Ammonia (R00485, EC 3.5.1.1). Catalysed by L-asparaginase: ansA (YPD4_1900), ansB (YPD4_1230).
* L-Aspartate => Fumarate. L-Aspartate <=> Fumarate + Ammonia (R00490, EC 4.3.1.1). Catalysed by aspartate ammonia-lyase: YPD4_0302.
* L-Aspartate <=> L-Asparagine. ATP + L-Aspartate + L-Glutamine + H2O <=> AMP + Diphosphate + L-Asparagine + L-Glutamate (R00578, EC 6.3.5.4). Catalysed by asparagine synthase (glutamine-hydrolysing): asnB (YPD4_2398).
* L-Aspartate => N6-(1,2-Dicarboxyethyl)-AMP. GTP + IMP + L-Aspartate <=> GDP + Orthophosphate + N6-(1,2-Dicarboxyethyl)-AMP (R01135, EC 6.3.4.4). Catalysed by adenylosuccinate synthase: purA (YPD4_0328).
* N6-(1,2-Dicarboxyethyl)-AMP => Fumarate. N6-(1,2-Dicarboxyethyl)-AMP <=> Fumarate + AMP (R01083, EC 4.3.2.2). Catalysed by adenylosuccinate lyase: purB (YPD4_2097).
* L-Aspartate => N-Carbamoyl-L-aspartate. Carbamoyl phosphate + L-Aspartate <=> Orthophosphate + N-Carbamoyl-L-aspartate (R01397, EC 2.1.3.2). Catalysed by aspartate carbamoyltransferase catalytic subunit: pyrB (YPD4_3173); aspartate carbamoyltransferase regulatory subunit: YPD4_3172.
* L-Aspartate => N-(L-Arginino)succinate. ATP + L-Citrulline + L-Aspartate <=> AMP + Diphosphate + N-(L-Arginino)succinate (R01954, EC 6.3.4.5). Catalysed by argininosuccinate synthase: argG (YPD4_1398).
* N-(L-Arginino)succinate => Fumarate. N-(L-Arginino)succinate <=> Fumarate + L-Arginine (R01086, EC 4.3.2.1). Catalysed by argininosuccinate lyase: argH (YPD4_3457).
